AGORA2 Bacillus cereus BAG1X2 3: genome-scale metabolic model of Bacillus cereus BAG1X2 3 (version 2.01)
AGORA2 reconstructs the metabolism of human-associated microbes: drafts from KBase/ModelSEED refined with the DEMETER pipeline (Heinken et al. 2023, PMID 36658342).

The model has 2036 reactions, 1888 metabolites and 1916 genes. Metabolites by compartment: cytosol 1697, extracellular space 191.

Subsystems (reactions, genes):
- Exchange/demand reaction: 209, 140
- Glycerophospholipid metabolism: 203, 93
- Transport, extracellular: 199, 277
- Fatty acid synthesis: 127, 40
- Cell wall biosynthesis: 82, 66
- Nucleotide interconversion: 77, 75
- Arginine and proline metabolism: 50, 98
- Valine, leucine, and isoleucine metabolism: 45, 61
- Flavonoid, isoflavonoid, and polyphenol metabolism: 41, 28
- Xenobiotics metabolism: 41, 50
- Methionine and cysteine metabolism: 40, 90
- Glycolysis/gluconeogenesis: 36, 65
- Reactions with no subsystem: 30, 72
- Folate metabolism: 29, 41
- Pyruvate metabolism: 27, 59
- Ubiquinone and other terpenoid-quinone biosynthesis: 26, 17
- Citric acid cycle: 25, 29
- Glycine, serine, alanine, and threonine metabolism: 24, 40
- Starch and sucrose metabolism: 24, 23
- Pentose phosphate pathway: 23, 37
- Pyrimidine catabolism: 21, 28
- Tryptophan metabolism: 21, 46
- Pyrimidine synthesis: 21, 23
- Histidine metabolism: 19, 34
- Peptide metabolism: 19, 10
- Miscellaneous: 18, 46
- Fructose and mannose metabolism: 18, 37
- NAD metabolism: 18, 29
- Terpenoid backbone biosynthesis: 18, 22
- Biotin metabolism: 17, 11
- Thiamine metabolism: 17, 25
- Phenylalanine metabolism: 17, 42
- Propanoate metabolism: 16, 45
- Alanine and aspartate metabolism: 16, 39
- Lysine metabolism: 15, 30
- Purine catabolism: 15, 32
- Glutamate metabolism: 15, 25
- Fatty acid oxidation: 15, 27
- Butanoate metabolism: 14, 26
- Pentose and glucuronate interconversions: 14, 30
- Aminosugar metabolism: 14, 30
- Glyoxylate and dicarboxylate metabolism: 13, 25
- Sulfur metabolism: 13, 27
- Vitamin B2 metabolism: 13, 21
- CoA synthesis: 12, 15
- Vitamin B12 metabolism: 12, 10
- Tyrosine metabolism: 11, 35
- Purine synthesis: 11, 12
- Beta-alanine metabolism: 10, 25
- Urea cycle: 10, 22
- Heme synthesis: 10, 16
- Nucleotide sugar metabolism: 9, 19
- Vitamin B6 metabolism: 8, 10
- Drug metabolism: 8, 9
- Glutathione metabolism: 8, 13
- Galactose metabolism: 8, 28
- Aminobenzoate degradation: 7, 17
- Plant polysaccharide degradation: 6, 4
- Sphingolipid metabolism: 6, 11
- Nitrogen metabolism: 6, 5
- N-glycan degradation: 5, 6
- Ascorbate and aldarate metabolism: 5, 10
- Tetrahydrobiopterin metabolism: 5, 8
- Cholesterol metabolism: 5, 7
- O-glycan degradation: 5, 2
- Selenoamino acid metabolism: 5, 21
- Naphthalene degradation: 5, 5
- Unassigned: 5, 9
- Zeatin biosynthesis: 4, 4
- Nucleotide salvage pathway: 4, 7
- Phenylpropanoid biosynthesis: 4, 2
- Lipopolysaccharide biosynthesis: 4, 8
- Bile acid synthesis: 4, 9
- Vitamin A metabolism: 4, 9
- Inositol phosphate metabolism: 4, 3
- Benzoate degradation: 3, 4
- Fluorobenzoate degradation: 3, 1
- Biosynthesis of 12-, 14- and 16-membered macrolides: 3, 2
- Steroid metabolism: 3, 3
- Squalene and cholesterol synthesis: 3, 6
- Methane metabolism: 3, 2
- Bile acid metabolism: 3, 40
- Geraniol degradation: 3, 7
- Fatty acid biosynthesis: 3, 1
- Isoquinoline alkaloid biosynthesis: 3, 4
- ROS detoxification: 3, 20
- Polycyclic aromatic hydrocarbon degradation: 2, 1
- D-Arginine and D-ornithine metabolism: 2, 2
- Toluene degradation: 2, 2
- Carbon fixation pathways in prokaryotes: 2, 11
- Tropane, piperidine and pyridine alkaloid biosynthesis: 2, 2
- Phosphonate and phosphinate metabolism: 2, 2
- Atrazine degradation: 2, 4
- Oxidative phosphorylation: 2, 6
- tRNA Charging: 2, 3
- Biosynthesis of siderophore group nonribosomal peptides: 2, 15
- Taurine and hypotaurine metabolism: 2, 6
- Histone phosphorylation: 2, 4
- Limonene and pinene degradation: 2, 4
- Others: 2, 4
- Glycine, serine and threonine metabolism: 1, 1
- C5-branched dibasic acid metabolism: 1, 1
- Nicotine degradation: 1, 1
- Glycosphingolipid metabolism: 1, 4
- Arachidonic acid metabolism: 1, 1
- Ubiquinone synthesis: 1, 1
- Primary amine metabolism: 1, 2
- Cyanoamino acid metabolism: 1, 4
- Aminophosphonate metabolism: 1, 2
- Lipoate metabolism: 1, 1